A KEGG organism pathway
Organism: Pectobacterium atrosepticum SCRI1043 (Prokaryotes > Bacteria > Enterobacteria > Pectobacterium)
Genes are placed on KEGG's reference pathway by orthology. The organism may not use every step.

[Reaction sequence 1]
(1) D-Glucose 1-phosphate => dTDP-glucose. dTTP + D-Glucose 1-phosphate <=> Diphosphate + dTDP-glucose (R02328, EC 2.7.7.24). Catalysed by glucose-1-phosphate thymidylyltransferase: rfbA (ECA1442).
(2) dTDP-glucose => dTDP-4-oxo-6-deoxy-D-glucose. dTDP-glucose <=> dTDP-4-oxo-6-deoxy-D-glucose + H2O (R06513, EC 4.2.1.46). Catalysed by dTDP-glucose 4,6-dehydratase: rffG (ECA4206), ECA1430.
(3) dTDP-4-oxo-6-deoxy-D-glucose <=> dTDP-4-dehydro-beta-L-rhamnose (R06514, EC 5.1.3.13). Catalysed by dTDP-4-dehydrorhamnose 3,5-epimerase: rfbC (ECA1441).
(4) dTDP-4-dehydro-beta-L-rhamnose => dTDP-L-rhamnose. dTDP-L-rhamnose + NADP+ <=> dTDP-4-dehydro-beta-L-rhamnose + NADPH + H+ (R02777, EC 1.1.1.133). Catalysed by dTDP-4-dehydrorhamnose reductase: rfbD (ECA1440).

[Further reactions]
* D-Glucose 1-phosphate <=> D-Glucose 6-phosphate (R08639, EC 5.4.2.2). Catalysed by phosphoglucomutase: pgm (ECA1336).
* 1D-myo-Inositol 3-phosphate => myo-Inositol. 1D-myo-Inositol 3-phosphate + H2O <=> myo-Inositol + Orthophosphate (R01187, EC 3.1.3.25). Catalysed by myo-inositol-1(or 4)-monophosphatase: suhB (ECA3240).
* myo-Inositol => 2,4,6/3,5-Pentahydroxycyclohexanone. myo-Inositol + NAD+ <=> 2,4,6/3,5-Pentahydroxycyclohexanone + NADH + H+ (R01183, EC 1.1.1.18). Catalysed by myo-inositol 2-dehydrogenase / D-chiro-inositol 1-dehydrogenase: idhA (ECA1458).
* D-Glucose => D-Glucose 6-phosphate. ATP + D-Glucose <=> ADP + D-Glucose 6-phosphate (R00299, EC 2.7.1.2). Catalysed by glucokinase: glk (ECA1401).

This pathway is Streptomycin biosynthesis - Pectobacterium atrosepticum SCRI1043.
KEGG pathway eca00521
Class: Metabolism > Biosynthesis of other secondary metabolites

[Modules complete in this genome]
* dTDP-L-Rha biosynthesis, Glc-1P => dTDP-L-Rha (M00793)
